Geraniol degradation in Azoarcus sp. (strain BH72)
Subsystem of Path2Models BMID000000140289, a genome-scale metabolic model of Azoarcus sp. (strain BH72). It holds 10 reactions and 12 genes.
The model assigns no subsystems; reactions are grouped by the KEGG pathway of their KEGG reaction, so a group may be only a fragment of its pathway. Arrows are two-way because the pipeline did not curate directions.

1. 3-methylcrotonyl-CoA:acetyl-CoA C-acyltransferase (MNXR17834_i), EC 2.3.1.16
   CoA + 5-methyl-3-oxo-4-hexenoyl-CoA <-> acetyl-CoA(4-) + 3-methylbut-2-enoyl-CoA  (intracellular)
   Genes: azo0310 or azo0469 or azo3059

2. 7-methyl-3-oxo-6-octenoyl-CoA:acetyl-CoA C-acyltransferase (MNXR60653_i), EC 2.3.1.-, 2.3.1.16
   CoA + 7-methyl-3-oxooct-6-enoyl-CoA OK <-> acetyl-CoA(4-) + 5-methylhex-4-enoyl-CoA  (intracellular)
   Genes: azo0310 or azo0469 or azo3059

3. R08092 (MNXR60654_i), EC 1.3.99.-
   FADH2 + (2E)-5-methylhexa-2,4-dienoyl-CoA <-> 5-methylhex-4-enoyl-CoA + FAD  (intracellular)
   Genes: azo0394

4. 3-hydroxy-5-methylhex-4-enoyl-CoA hydro-lyase (MNXR17832_i), EC 4.2.1.-, 4.2.1.17
   H2O + (2E)-5-methylhexa-2,4-dienoyl-CoA <-> 3-hydroxy-5-methylhex-4-enoyl-CoA  (intracellular)
   Genes: azo0465 or azo0790 or azo1927 or azo3043

5. 3-hydroxy-5-methylhex-4-enoyl-CoA:NAD+ oxidoreductase (MNXR17833_i), EC 1.1.1.35
   H(+) + NADH(2-) + 5-methyl-3-oxo-4-hexenoyl-CoA <-> 3-hydroxy-5-methylhex-4-enoyl-CoA + NAD(+)  (intracellular)
   Genes: azo0465

6. R08087 (MNXR17827_i), EC 1.2.1.-
   H2O + (R)-(+)-citronellal + NAD(+) <-> H(+) + H(+) + NADH(2-) + citronellate  (intracellular)
   Genes: azo0299

7. R08096 (MNXR17835_i), EC 1.2.1.-
   H2O + (S)-(-)-citronellal + NAD(+) <-> H(+) + H(+) + NADH(2-) + citronellate  (intracellular)
   Genes: azo0299

8. R08086 (MNXR60651_i), EC 1.2.1.-, 1.2.1.86
   2 H(+) + NADH(2-) + geranate <-> geranial + H2O + NAD(+)  (intracellular)
   Genes: azo0299

9. R08097 (MNXR60655_i), EC 2.8.3.-
   H2O + cis-geranoyl-CoA(4-) <-> H(+) + CoA + geranate  (intracellular)
   Genes: azo3307 or azo3544

10. 3-hydroxy-3-(4-methylpent-3-en-1-yl)glutaryl-CoA acetate-lyase (7-methyl-3-oxooct-6-enoyl-CoA-forming) (MNXR56735_i), EC 4.1.3.26, 4.1.3.4
   4 H(+) + acetate + 7-methyl-3-oxooct-6-enoyl-CoA OK <-> 4 H(+) + 3-hydroxy-3-(4-methylpent-3-en-1-yl)glutaryl-CoA(5-)  (intracellular)
   Genes: azo3065